Citrobacter sp. 30_2 (cgj-tang/MAMBO_MCMC_run), a genome-scale metabolic model of Citrobacter sp.: subsystems with one or two reactions
The model file names no subsystems; reactions are grouped by the subsystem or pathway that their identifiers have in BiGG, VMH, KEGG or MetaCyc, so a group may be only a fragment of its pathway.

Propanoate metabolism
1. S Propane 1 2 diol dehydratase, EC 4.2.1.28
   (S)-propane-1,2-diol → H2O + Propanal  (cytosol)
   Genes: 0000000.0.peg.431 and 0000000.0.peg.432 and 0000000.0.peg.433
2. Methylmalonyl-CoA mutase, EC 5.4.99.2
   Succinyl-CoA ⇌ (R)-methylmalonyl-CoA(5-)  (cytosol)
   Genes: 0000000.0.peg.2739

Ascorbate and aldarate metabolism
1. 2-dehydro-3-deoxyglucarate aldolase (EC 4.1.2.20)
   2-Hydroxy-3-oxopropanoate + pyruvate ⇌ 2-Dehydro-3-deoxy-D-glucarate  (cytosol)
   Genes: 0000000.0.peg.2932
2. D-glucarate hydro-lyase, EC 4.2.1.40
   D-glucarate(2-) → 2-Dehydro-3-deoxy-D-glucarate + H2O  (cytosol)
   Genes: 0000000.0.peg.2630 and 0000000.0.peg.2631

Aminobenzoate degradation
1. 4-Nitrophenyl phosphate phosphohydrolase, EC 3.1.3.1, 3.1.3.2, 3.1.3.41
   4-nitrophenyl phosphate(2-) + H2O → H+ + phosphate + 4-Hydroxynitrobenzene, p-Nitrophenol  (cytosol)
   Genes: 0000000.0.peg.1024

Energy Production and Conversion
1. Salicin 6 phosphate glucohydrolase, EC 3.2.1.86
   H2O + Salicin 6-phosphate → 2-(Hydroxymethyl)phenol + beta-D-glucose 6-phosphate  (cytosol)
   Genes: 0000000.0.peg.2549 or 0000000.0.peg.2724 or 0000000.0.peg.4081 or 0000000.0.peg.870
2. pyruvatethiamin diphosphate acetaldehydetransferase, EC 2.2.1.6
   H+ + pyruvate + Thiamine diphosphate → CO2 + Hydroxy ethyl Thiamin diphosphate  (cytosol)
   Genes: (469595.3.peg.3389 and 469595.3.peg.3390) or (469595.3.peg.3905 and 469595.3.peg.3906) or (469595.3.peg.4604 and 469595.3.peg.4605)

Murein Recycling
1. N-acetylglucosamine kinase, EC 2.7.1.59
   N-acetyl-D-glucosamine + ATP → N-acetyl-D-glucosamine 6-phosphate(2-) + ADP + H+  (cytosol)

Fatty Acid Degradation
1. acyl-CoA dehydrogenase (butanoyl-CoA), EC 1.3.8.1
   crotonoyl-CoA(4-) + H+ + NADH ⇌ Butanoyl-CoA + NAD+  (cytosol)
   Genes: 0000000.0.peg.25
2. fatty-acid--CoA ligase (tetradecanoate), EC 6.2.1.3
   ATP + CoA + tetradecanoate (n-C14:0) ⇌ AMP + Diphosphate + Tetradecanoyl-CoA (n-C14:0CoA)  (cytosol)
   Genes: 0000000.0.peg.1957 or 0000000.0.peg.232

Lipids
1. (S)-2-methylbutanoyl-CoA:oxygen 2,3-oxidoreductase, EC 1.3.8.1
   2 2-methylbutanoyl-CoA(4-) + O2 → 2 2-methylcrotonoyl-CoA(4-) + 2 H2O  (cytosol)
   Genes: 0000000.0.peg.25

UREA CYCLE
1. Acetylornithine deacetylase, reversible, EC 3.5.1.14, 3.5.1.16
   N(2)-acetyl-L-ornithine + H2O ⇌ acetate + Ornithine  (cytosol)
   Genes: 0000000.0.peg.2465 and 0000000.0.peg.4590
2. urease, EC 3.5.1.5
   H2O + 2 H+ + Urea → CO2 + 2 Ammonium  (cytosol)
   Genes: 0000000.0.peg.2867 and 0000000.0.peg.2868 and 0000000.0.peg.2869 and 0000000.0.peg.2870 and 0000000.0.peg.2871 and 0000000.0.peg.2872 and 0000000.0.peg.2873

Alternate Carbon
1. Trans-aconitate methyltransferase, EC 2.1.1.144
   trans-Aconitate + S-Adenosyl-L-methionine → E-3-carboxy-2-pentenedioate 6-methyl ester + S-Adenosyl-L-homocysteine  (cytosol)
   Genes: 0000000.0.peg.2164

Vitamins & Cofactor Biosynthesis
1. [acyl-carrier-protein] phosphodiesterase, EC 3.1.4.14
   acyl carrier protein + H2O → apoprotein + H+ + Pantetheine 4'-phosphate  (cytosol)
   Genes: 0000000.0.peg.1053

Pyruvate Met
1. acylphosphatase (2), EC 3.6.1.7
   Acetyl phosphate + H2O → acetate + H+ + phosphate  (cytosol)
   Genes: 0000000.0.peg.1597

Selenoamino acid metabolism
1. adenylyl-selenate kinase, EC 2.7.1.25
   Adenylylselenate + ATP → 3'-Phosphoadenylylselenate + ADP + H+  (cytosol)
   Genes: 469595.3.peg.2611
2. Selenophosphate synthase, EC 2.7.9.3
   ATP + H2O + Selenide → AMP + phosphate + Selenophosphate  (cytosol)
   Genes: 0000000.0.peg.1894

Aminosugars metabolism
1. Hexosaminidase, EC 3.2.1.52
   N,N-diacetylchitobiose + H2O ⇌ 2 N-acetyl-D-glucosamine  (cytosol)
   Genes: 0000000.0.peg.4080
2. UDP-N-acetylglucosamine 4-epimerase, EC 5.1.3.7
   UDP-N-acetyl-alpha-D-glucosamine(2-) ⇌ UDP-N-acetyl-D-galactosamine(2-)  (cytosol)
   Genes: 0000000.0.peg.1410 or 0000000.0.peg.1410 or 0000000.0.peg.2476 or 0000000.0.peg.484

Thiamine metabolism
1. 4-amino-5-hydroxymethyl-2-methylpyrimidine synthetase
   5-amino-1-(5-phospho-D-ribosyl)imidazole + H2O → 4-Amino-5-hydroxymethyl-2-methylpyrimidine + glycolaldehyde + 0.5 O2 + phosphate  (cytosol)
   Genes: 0000000.0.peg.4691

Redox Metabolism
1. aldehyde dehydrogenase (formaldehyde, NAD), EC 1.2.1.46
   formaldehyde + H2O + NAD+ → Formate + 2 H+ + NADH  (cytosol)
2. cytochrome oxidase bd (menaquinol-8: 2 protons), EC 1.10.3.12
   2 H+ [cytosol] + Menaquinol 8 [cytosol] + 0.5 O2 [cytosol] → H2O [cytosol] + 2 H+ [extracellular] + Menaquinone 8 [cytosol]
   Genes: (0000000.0.peg.1081 and 0000000.0.peg.1082 and 0000000.0.peg.1083 and 0000000.0.peg.1084) or 0000000.0.peg.1361 or (0000000.0.peg.1390 and 0000000.0.peg.1391) or (0000000.0.peg.1602 and 0000000.0.peg.1603) or (0000000.0.peg.82 and 0000000.0.peg.83)

Phenylalanine, tyrosine and tryptophan biosynthesis
1. anthranilate synthase 2, EC 4.1.3.27
   chorismate + Ammonium → anthranilate + H2O + H+ + pyruvate  (cytosol)
   Genes: 469595.3.peg.110 and 469595.3.peg.111
2. phosphoribosylanthranilate isomerase, EC 5.3.1.24
   N-(5-Phospho-D-ribosyl)anthranilate ⇌ 1-(2-Carboxyphenylamino)-1-deoxy-D-ribulose 5-phosphate  (cytosol)
   Genes: 469595.3.peg.112

Fatty acid oxidation
1. Butyrobetainyl-CoA conversion to crotonobetainyl-CoA
   gamma-butyrobetainyl-CoA + NAD+ ⇌ crotonobetainyl-CoA + H+ + NADH  (cytosol)

Transport, Inner Membrane
1. cellobiose transport via PEPPyr PTS
   cellobiose [extracellular] + Phosphoenolpyruvate [cytosol] → 6-Phospho-beta-D-glucosyl-(1,4)-D-glucose [cytosol] + pyruvate [cytosol]
   Genes: (0000000.0.peg.3273 and 0000000.0.peg.3888 and 0000000.0.peg.3889 and 0000000.0.peg.3891) or 0000000.0.peg.4698

Pyrimidine metabolism
1. dCTP deaminase, EC 3.5.4.13
   CTP + H2O + H+ → Ammonium + UTP  (cytosol)
   Genes: 0000000.0.peg.507
2. Uridine kinase (ITP:Uridine), EC 3.2.1.18
   ITP(3-) + Uridine → H+ + IDP(3-) + UMP  (cytosol)
   Genes: 0000000.0.peg.508

Secondary transporters
1. 2-dehydro-3-deoxy-D-gluconate transport via proton symport, reversible
   2-Dehydro-3-deoxy-D-gluconate [extracellular] + H+ [extracellular] ⇌ 2-Dehydro-3-deoxy-D-gluconate [cytosol] + H+ [cytosol]
   Genes: 0000000.0.peg.3435 or 0000000.0.peg.4469 or 0000000.0.peg.4539

Folate biosynthesis
1. dihydroneopterin aldolase, EC 4.1.2.25
   Dihydroneopterin → 2-Amino-4-hydroxy-6-hydroxymethyl-7,8-dihydropteridine + glycolaldehyde  (cytosol)
   Genes: 0000000.0.peg.2861
2. dihydropteroate synthase, EC 2.5.1.15
   2-Amino-4-hydroxy-6-hydroxymethyl-7,8-dihydropteridine + 4-Aminobenzoate → Dihydropteroate + H2O  (cytosol)
   Genes: 0000000.0.peg.2980

Riboflavin metabolism
1. GTP cyclohydrolase II, EC 3.5.4.25
   GTP + 3 H2O → 2,5-Diamino-6-hydroxy-4-(5-phosphoribosylamino)-pyrimidine + Formate + 2 H+ + Diphosphate  (cytosol)
   Genes: 0000000.0.peg.2382
2. diaminohydroxyphosphoribosylaminopyrimidine deaminase, EC 3.5.4.26
   2,5-Diamino-6-hydroxy-4-(5-phosphoribosylamino)-pyrimidine + H2O + H+ → 5-Amino-6-(5-phosphoribosylamino)uracil + Ammonium  (cytosol)
   Genes: 0000000.0.peg.1064

Tetrahydrobiopterin
1. 6,7-dihydropteridine reductase, EC 1.6.99.7
   6,7-dihydrobiopterin + H+ + NADH → NAD+ + 5,6,7,8-tetrahydrobiopterin  (cytosol)
   Genes: 0000000.0.peg.1220

Inositol Metabolism
1. D-2,3-Diketo 4-deoxy-epi-inositol dehydratase, EC 3.7.1
   D-2,3-Diketo 4-deoxy-epi-inositol + H2O → 2-deoxy-5-keto-D-gluconic acid + H+  (cytosol)
   Genes: 0000000.0.peg.2451
2. methylmalonate-semialdehyde dehydrogenase (malonic semialdehyde), EC 1.2.1.27
   CoA + 3-oxopropanoate + NAD+ → Acetyl-CoA + CO2 + NADH  (cytosol)
   Genes: 0000000.0.peg.2452

Heme synthesis
1. Ferrochelatase, cytosol
   Fe2+ + Protoporphyrin → 2 H+ + Protoheme  (cytosol)
   Genes: 0000000.0.peg.1133
2. uroporphyrinogen decarboxylase (uroporphyrinogen I), EC 4.1.1.37
   UroporphyrinogenI + 4 H+ → 4 CO2 + Coproporphyrinogen I  (cytosol)
   Genes: 0000000.0.peg.4688

Methane metabolism
1. formate dehydrogenase, EC 1.2.1.2
   Formate + NAD+ → CO2 + NADH  (cytosol)
   Genes: (0000000.0.peg.2213 and 0000000.0.peg.2214 and 0000000.0.peg.2215) or 0000000.0.peg.2800 or (0000000.0.peg.4520 and 0000000.0.peg.4521 and 0000000.0.peg.4522 and 0000000.0.peg.4523)

Purine synthesis
1. phosphoribosylglycinamide synthetase, EC 6.3.4.13
   ATP + Glycine + 5-Phospho-beta-D-ribosylamine → ADP + N1-(5-Phospho-D-ribosyl)glycinamide + H+ + phosphate  (cytosol)
   Genes: 469595.3.peg.4679
2. phosphoribosylglycinamide formyltransferase, irreversible, EC 2.1.2.2
   10-Formyltetrahydrofolate + N1-(5-Phospho-D-ribosyl)glycinamide → N2-Formyl-N1-(5-phospho-D-ribosyl)glycinamide + H+ + 5,6,7,8-Tetrahydrofolate  (cytosol)
   Genes: 469595.3.peg.277 or 469595.3.peg.872

Glycine, serine and threonine metabolism
1. glycine-cleavage complex, EC 1.4.4.2
   Glycine + H+ + Lipoylprotein → S-Aminomethyldihydrolipoylprotein + CO2  (cytosol)
   Genes: 0000000.0.peg.2726

One carbon pool by folate
1. glycine cleavage complex, EC 2.1.2.10
   S-Aminomethyldihydrolipoylprotein + 5,6,7,8-Tetrahydrofolate → Dihydrolipolprotein + 5,10-Methylenetetrahydrofolate + Ammonium  (cytosol)
   Genes: 0000000.0.peg.2727 and 0000000.0.peg.2728

Glycogen and sucrose metabolism
1. Glycogen synthase ADPGlc, EC 2.4.1.21
   ADP alpha-D-glucoside(2-) + glycogen(n-1) ⇌ ADP + Glycogen  (cytosol)
   Genes: 0000000.0.peg.3650

Peptidoglycan biosynthesis
1. glutamine synthetase (uaagmda), EC 6.3.1.2
   ATP + Ammonium + Undecaprenyl-diphospho-N-acetylmuramoyl-(N-acetylglucosamine)-L-ala-D-glu-meso-2,6-diaminopimeloyl-D-ala-D-ala → ADP + H+ + phosphate + Undecaprenyl-diphospho-N-acetylmuramoyl-(N-acetylglucosamine)-L-alanyl-D-glutaminyl-meso-2,6-diaminopimeloyl-D-alanyl-D-alanine  (cytosol)
   Genes: 0000000.0.peg.4500

Glyoxylate Metabolism
1. glyoxalate carboligase, EC 4.1.1.47
   2 glyoxylate + H+ → 2-Hydroxy-3-oxopropanoate + CO2  (cytosol)

Glycerolipid metabolism
1. Glycerol dehydratase, EC 4.2.1.30
   Glycerol → 3-Hydroxypropanal + H2O  (cytosol)
   Genes: 0000000.0.peg.2881 and 0000000.0.peg.2882 and 0000000.0.peg.2883

Alternate Carbon and Nitrogen source, Dipeptide Metabolism
1. hydrolysis of glycylphenylalanine, EC 3.4.11.2, 3.4.13
   Glycylphenylalanine + H2O ⇌ Glycine + L-phenylalanine  (cytosol)
   Genes: 0000000.0.peg.1484 or 0000000.0.peg.1568 or 0000000.0.peg.2977 or 0000000.0.peg.31 or 0000000.0.peg.3201 or 0000000.0.peg.3485 or 0000000.0.peg.767 or 0000000.0.peg.767 or 0000000.0.peg.860 or 0000000.0.peg.898

Purine metabolism
1. Guanosine ribohydrolase, EC 3.2.2.1
   Guanosine + H2O → Guanine + D-ribose  (cytosol)
   Genes: 0000000.0.peg.1307 or 0000000.0.peg.3336
2. nucleoside-diphosphate kinase (ATP:IDP), EC 2.7.4.6
   ATP + IDP(3-) ⇌ ADP + ITP(3-)  (cytosol)
   Genes: 0000000.0.peg.893

Amino acids and related molecules
1. 3 hydroxyisobutyrate dehydrogenase, EC 1.1.1.31
   3-hydroxy-2-methylpropanoate + NAD+ → 2-methyl-3-oxopropanoate + H+ + NADH  (cytosol)
   Genes: 0000000.0.peg.2202 or 0000000.0.peg.4673 or 0000000.0.peg.760
2. Histidinol-phosphate aminotransferase (EC 2.6.1.9)
   2-Oxoglutarate + L-Histidinol phosphate ⇌ L-glutamate(1-) + 3-(Imidazol-4-yl)-2-oxopropyl phosphate  (cytosol)
   Genes: 469595.3.peg.464

Energy Metabolism
1. Hydrogenase (menaquinone8: 2 protons), EC 1.12.99.6
   Hydrogen [cytosol] + 2 H+ [cytosol] + Menaquinone 8 [cytosol] → 2 H+ [extracellular] + Menaquinol 8 [cytosol]
   Genes: (0000000.0.peg.2806 and 0000000.0.peg.2809) or (0000000.0.peg.88 and 0000000.0.peg.89)

Tyrosine metabolism
1. Arogenate dehydrogenase (NAD+), EC 1.3.1.43
   L-Arogenate + NAD+ ⇌ CO2 + NADH + L-tyrosine  (cytosol)
   Genes: 469595.3.peg.2400

Pyrimidine catabolism
1. 5-Methylcytosine aminohydrolase, EC 3.5.4.1
   5-Methylcytosine + H2O + H+ → Ammonium + Thymine  (cytosol)
   Genes: 0000000.0.peg.3017

1 2 Propanediol Catabolism
1. methylmalonate-semialdehyde dehydrogenase (propanol), EC 1.2.1.27
   CoA + NAD+ + Propanal → H+ + NADH + Propanoyl-CoA  (cytosol)
   Genes: 0000000.0.peg.442

Oxidoreduction of electron transfer metabolites
1. NADH dehydrogenase (ubiquinone-8 & 3.5 protons), EC 1.6.5.3
   4.5 H+ [cytosol] + NADH [cytosol] + Ubiquinone-8 [cytosol] → 3.5 H+ [extracellular] + NAD+ [cytosol] + Ubiquinol-8 [cytosol]
   Genes: 0000000.0.peg.701 and 0000000.0.peg.702 and 0000000.0.peg.703 and 0000000.0.peg.704 and 0000000.0.peg.705 and 0000000.0.peg.706 and 0000000.0.peg.707 and 0000000.0.peg.708 and 0000000.0.peg.709 and 0000000.0.peg.710 and 0000000.0.peg.711 and 0000000.0.peg.712 and 0000000.0.peg.713

Nucleotides and nucleic acids
1. NAD kinase (dTTP), EC 2.7.1.23
   dTTP + NAD+ → dTDP + H+ + NADP+  (cytosol)
   Genes: 0000000.0.peg.2415

Nicotinate and nicotinamide metabolism
1. NAPRTase, EC 6.3.4.21
   H+ + Nicotinate + 5-Phospho-alpha-D-ribose 1-diphosphate → Nicotinate D-ribonucleotide + Diphosphate  (cytosol)
   Genes: 0000000.0.peg.1566

Vitamin B2 metabolism
1. 5-nucleotidase (dTMP), EC 3.1.3.35, 3.1.3.5, 3.1.3.89
   H2O + NMN → phosphate + N-Ribosylnicotinamide  (cytosol)
   Genes: 0000000.0.peg.1138 or 0000000.0.peg.4415

Nitrate Reduction Pathway
1. Cytochrome c nitrite reductase, EC 1.7.2.2
   6 Ferricytochrome c + 2 H2O + Ammonium ⇌ 6 Ferrocytochrome C + 8 H+ + Nitrite  (cytosol)
   Genes: 0000000.0.peg.4432

Central Metabolism
1. 3-oxoacid CoA-transferase (Succinyl-CoA: acetoacetate), EC 2.8.3.5
   acetoacetate + Succinyl-CoA → Acetoacetyl-CoA + Succinate  (cytosol)
   Genes: 0000000.0.peg.2199 and 0000000.0.peg.2200

ORN transport
1. ornithine transport via ABC system, EC 3.6.3.21
   ATP [cytosol] + H2O [cytosol] + Ornithine [extracellular] → ADP [cytosol] + H+ [cytosol] + Ornithine [cytosol] + phosphate [cytosol]
   Genes: 0000000.0.peg.737

Cofactor biosynthesis: Vitamin B12
1. precorrin-8X methylmutase, EC 5.4.1.2
   H+ + Precorrin 8 → Hydrogenobyrinate  (cytosol)
   Genes: 0000000.0.peg.424

Benzoate degradation
1. 2-Carboxy-2,5-dihydro-5-oxofuran-2-acetate lyase (decyclizing), EC 5.5.1.2
   2-Carboxy-2,5-dihydro-5-oxofuran-2-acetate ⇌ 3-Carboxy-cis,cis-muconate + H+  (cytosol)
   Genes: 0000000.0.peg.1451

Gluconeogenesis
1. pyruvate dehydrogenase (lipoamide), EC 1.2.4.1
   H+ + lipoamide + pyruvate → S-Acetyldihydrolipoamide + CO2  (cytosol)
2. pyruvate dehydrogenase (dihydrolipoamide) reversible, EC 2.3.1.12
   S-Acetyldihydrolipoamide + CoA ⇌ Acetyl-CoA + dihydrolipoamide  (cytosol)
   Genes: 0000000.0.peg.3427

Fatty Acid Metabolism
1. Phospholipase A1 (phosphatidylethanolamine, n-C16:0), EC 3.1.1.32
   H2O + phosphatidylethanolamine (dihexadecanoyl, n-C16:0) → 2-Acyl-sn-glycero-3-phosphoethanolamine (n-C16:0) + H+ + Hexadecanoate (n-C16:0)  (cytosol)
   Genes: 0000000.0.peg.4647

CoA Biosynthesis
1. phosphopantothenate-cysteine ligase, EC 3.1.3.4
   D-4'-Phosphopantothenate + ATP + L-cysteine → N-((R)-4-Phosphopantothenoyl)-L-cysteine + AMP + H+ + Diphosphate  (cytosol)
   Genes: 0000000.0.peg.3845

Putative Transporters
1. 3-phenylpropionate transport via proton symport, reversible
   H+ [extracellular] + Phenylpropanoate [extracellular] ⇌ H+ [cytosol] + Phenylpropanoate [cytosol]
   Genes: 0000000.0.peg.918

Raffinose Metabolism
1. raffinose hydrolyzing enzyme, EC 3.2.1.26
   H2O + Raffinose → D-Fructose + Melibiose  (cytosol)
   Genes: 0000000.0.peg.182

LIPOATE METABOLISM
1. RE1944, EC 2.3.1.65
   ATP + Lipoate ⇌ lipoyl-AMP(1-) + Diphosphate  (cytosol)
   Genes: 0000000.0.peg.3294 and 0000000.0.peg.3295

Nucleotides
1. sulfate adenylyltransferase, EC 2.7.7.4
   ATP + H+ + sulfate → 5'-adenylyl sulfate(2-) + Diphosphate  (cytosol)
   Genes: 0000000.0.peg.2612 and 0000000.0.peg.2613

PEP-dependent transporter
1. D sorbitol transport via PEPPyr PTS
   Phosphoenolpyruvate [cytosol] + D-glucitol [extracellular] → pyruvate [cytosol] + D-Sorbitol 6-phosphate [cytosol]
   Genes: (0000000.0.peg.2535 and 0000000.0.peg.2536 and 0000000.0.peg.2537 and 0000000.0.peg.4581) or (0000000.0.peg.2535 and 0000000.0.peg.2536 and 0000000.0.peg.2537 and 0000000.0.peg.806)

Naphthalene degradation
1. Acetyl-CoA:acetoacetyl-CoA transferase, alpha subunit (EC 2.8.3.8), EC 2.8.3.-
   Naphthyl-2-methyl-succinic acid + Succinyl-CoA ⇌ Naphthyl-2-methyl-succinyl-CoA + Succinate  (cytosol)
   Genes: 0000000.0.peg.1964

ROS Detoxification
1. superoxide dismutase, EC 1.15.1.1
   2 H+ + 2 superoxide → Hydrogen peroxide + O2  (cytosol)
   Genes: 0000000.0.peg.2049 or 0000000.0.peg.2058 or 0000000.0.peg.4538
2. hydrogen-peroxide:hydrogen-peroxide oxidoreductase EC:1.11.1.6
   2 Hydrogen peroxide → 2 H2O + O2  (cytosol)
   Genes: 0000000.0.peg.1924 or 0000000.0.peg.4578

Plant polysaccharide degradation
1. a-galactosidase (stachyose), EC 3.2.1.22
   H2O + Stachyose ⇌ D-Galactose + Raffinose  (cytosol)
   Genes: 0000000.0.peg.4479

Cofactor and Prosthetic Group Metabolism
1. hydrogen peroxide reductase (thioredoxin), EC 1.11.1.7
   Hydrogen peroxide + Reduced thioredoxin → 2 H2O + Oxidized thioredoxin  (cytosol)
   Genes: 0000000.0.peg.4616

Tryptophan metabolism
1. (1S,2R)-1-C-(indol-3-yl)glycerol 3-phosphate, EC 4.2.1.20
   C-(3-Indolyl)-glycerol 3-phosphate ⇌ Glyceraldehyde 3-phosphate + Indole  (cytosol)
   Genes: 469595.3.peg.113 and 469595.3.peg.114
2. Tryptophan synthase (indole), reversible, EC 4.2.1.20
   Indole + L-serine ⇌ H2O + L-tryptophan  (cytosol)
   Genes: 469595.3.peg.113 and 469595.3.peg.114

Ubiquinone Biosynthesis
1. URFGTT, EC 2.1.1.-
   2-Octaprenyl-6-methoxy-1,4-benzoquinone + S-Adenosyl-L-methionine → 2-Octaprenyl-3-methyl-6-methoxy-1,4-benzoquinone + S-Adenosyl-L-homocysteine + H+  (cytosol)
   Genes: 0000000.0.peg.4660